A KEGG organism pathway
Organism: Candidatus Sulfurimonas baltica (Prokaryotes > Bacteria > Campylobacterota > Sulfurimonas)
Derived from the reference map by orthology, which does not show that the pathway is active here.

## Reactions
* Sulfate => Adenylyl sulfate. ATP + Sulfate <=> Diphosphate + Adenylyl sulfate (R00529, EC 2.7.7.4). Catalysed by sulfate adenylyltransferase: HUE88_02885.
* Thiosulfate => Sulfate. Thiosulfate + 5 H2O + 8 Ferricytochrome c <=> 2 Sulfate + 8 Ferrocytochrome c + 10 H+ (R10151). Catalysed by L-cysteine S-thiosulfotransferase: soxA (HUE88_11860); L-cysteine S-thiosulfotransferase: soxX (HUE88_11875); S-sulfosulfanyl-L-cysteine sulfohydrolase: soxB (HUE88_11855); sulfane dehydrogenase subunit SoxC: soxC (HUE88_13510); sulfur-oxidizing protein SoxY: soxY (HUE88_11870), soxY (HUE88_13500); sulfur-oxidizing protein SoxZ: soxZ (HUE88_11865), soxZ (HUE88_13495); S-disulfanyl-L-cysteine oxidoreductase SoxD: HUE88_13505.
* Hydrogen sulfide => L-Cysteine. O-Acetyl-L-serine + Hydrogen sulfide <=> L-Cysteine + Acetate (R00897, EC 2.5.1.47). Catalysed by cysteine synthase: cysK (HUE88_10875).

This pathway is Sulfur cycle - Candidatus Sulfurimonas baltica.
KEGG pathway sbal01320
Class: Pathway map

## Modules complete in this genome
* Cysteine biosynthesis, serine => cysteine (M00021)
* Sulfur oxidation, SOX system, thiosulfate => sulfate (M00595)
